AGORA2 Bacillus cereus HuA2 1: Lipopolysaccharide biosynthesis
Organism: Bacillus cereus HuA2 1
3 reactions and 6 genes.

- D-Glycero-D-manno-heptose 1,7-bisphosphate + Water => D-Glycero-D-manno-heptose 1-phosphate + hydrogenphosphate in the cytosol. D-glycero-D-manno-heptose 1,7-bisphosphate phosphatase (EC 3.1.3.82, 3.1.3.83), encoded by IG3_RS28815 or IG3_RS08370. MetaNetX MNXR2786.
- CTP + 3-Deoxy-D-manno-2-octulosonate => CMP-3-deoxy-D-manno-octulosonate + Diphosphate in the cytosol. 3-deoxy-manno-octulosonate cytidylyltransferase (EC 2.7.7.38), encoded by IG3_RS16575 or WP_002088171.1. MetaNetX MNXR69298.
- dTDP-4-dehydro-6-deoxy-L-mannose(2-) + proton + Nicotinamide adenine dinucleotide phosphate - reduced <=> dTDP-L-rhamnose + Nicotinamide adenine dinucleotide phosphate in the cytosol. dTDP-4-dehydrorhamnose reductase, reversible (EC 1.1.1.133), encoded by (IG3_RS03285 or IG3_RS31410) or (IG3_RS31410 or IG3_RS03285). MetaNetX MNXR69950.